mmc5 (jimkell/mostSandbox): genome-scale metabolic model of Streptococcus pyogenes
File mmc5.xml in the GitHub repository jimkell/mostSandbox.
spy201208Model spy201208 (spy201208) generated with PySCeS CBM (0.5.6 [r1069]) on Wed, 29 Aug 2012 16:03:30.

The model has 576 reactions, 558 metabolites and 480 genes. Metabolites by compartment: cytosol 450, extracellular space 108.
The model file names no subsystems; reactions are grouped by the subsystem or pathway that their identifiers have in BiGG, VMH, KEGG or MetaCyc, so a group may be only a fragment of its pathway.

Subsystems (reactions, genes):
- Reactions with no subsystem: 200, 166
- Transport: 79, 78
- Nucleotide Salvage Pathway: 44, 26
- Cofactor and Prosthetic Group Biosynthesis: 25, 26
- Transport, extracellular: 22, 2
- Alternate Carbon Metabolism: 20, 20
- tRNA charging: 18, 21
- Purine and Pyrimidine Biosynthesis: 17, 23
- Cell Envelope Biosynthesis: 16, 17
- Glycolysis / Gluconeogenesis: 13, 18
- Arginine and proline metabolism: 9, 9
- Folate Metabolism: 8, 7
- Glycerophospholipid metabolism: 7, 3
- Pentose phosphate pathway: 6, 5
- Pyruvate metabolism: 6, 10
- Methionine Metabolism: 6, 4
- Transport, Vacuolar: 6, 2
- Amino Acid Metabolism: 5, 1
- Alanine and Aspartate Metabolism: 5, 5
- Tyrosine, Tryptophan, and Phenylalanine Metabolism: 5, 5
- Peptidoglycan Metabolism: 4, 4
- Complex Alcohol Metabolism: 3, 0
- Sterol Biosynthesis: 3, 3
- Threonine and Lysine Metabolism: 3, 0
- Purine synthesis: 3, 4
- Nucleotide interconversion: 3, 3
- Valine, leucine, and isoleucine metabolism: 3, 1
- Histidine metabolism: 2, 2
- ATP-driven transport: 2, 3
- Purine metabolism: 2, 2
- Butanoate metabolism: 2, 2
- Nucleotide Metabolism: 2, 2
- Biomass and maintenance functions: 1, 0
- Glyoxylate Metabolism: 1, 1
- Tetrahydramethanopterin Biosynthesis: 1, 1
- Glycine and Serine Metabolism: 1, 2
- Methionine and cysteine metabolism: 1, 1
- Galactose metabolism: 1, 2
- Folate biosynthesis: 1, 1
- Nicotinate and nicotinamide metabolism: 1, 1
- Vitamins and Cofactor Biosynthesis: 1, 1
- Membrane Lipid Metabolism: 1, 5
- Cholesterol metabolism: 1, 1
- Glutamate metabolism: 1, 1
- Carbohydrates and related molecules: 1, 1
- Pyrimidine metabolism: 1, 1
- PEP-dependent transporter: 1, 2
- Cysteine Metabolism: 1, 1
- Transport, Inner Membrane: 1, 7
- Respiration: 1, 1
- NAD Metabolism: 1, 2
- Oxidative Phosphorylation: 1, 2
- Glutathione metabolism: 1, 1
- COA SYNTHESIS: 1, 1
- Thiamine metabolism: 1, 1
- Amino acids and related molecules: 1, 2
- Citric Acid Cycle: 1, 6
- Carbohydrate Metabolism: 1, 0
- Anaplerotic Reactions: 1, 1

Biomass reaction biomass equation lactis specific v3: 0.0064 Polysaccharide units (LLA specific) + 0.00074 DNA composition (LLA specific) + 0.00015 Lipoteichoic acid (n16) with 038 ala and 062 gal + 0.119 Peptidoglycan + 0.00329 RNA biosynthesis (LLA specific) + 39.4 ATP + 0.000138 Cardiolipin (LLA specific) + 0.0002 Coenzyme A + 9.6e-05 Diglucosyl-1,2-diacylglycerol + 39.4 H2O + 1.3e-05 1-lysyl-phosphatidyl-glycerol (LLA specific) + 1.3e-05 Monoglucosyl-1,2-diacylglycerol + 0.002 Nicotinamide adenine dinucleotide + 6.1e-05 Phospatidylglycerol (LLA specific) + 0.004201 Protein synthesis (LLA specific) + 1e-05 5,6,7,8-Tetrahydrofolate + 1e-05 Thiamine diphosphate + 0.0002 Undecaprenyl diphosphate => 39.4 ADP + 39.4 H+ + 39.4 Phosphate

Biomass reaction Protein for biomass lactis specific v3: 0.087 L-Alanyl-tRNA(Ala) + 0.042 L-Arginyl-tRNA(Arg) + 0.047 L-Asparaginyl-tRNA(Asn) + 0.047 L-Aspartyl-tRNA(Asp) + 0.306 ATP + 0.049 L-Cysteinyl-tRNA(Cys) + 0.055 L-Glutaminyl-tRNA(Gln) + 0.055 L-Glutamyl-tRNA(Glu) + 0.059 Glycyl-tRNA(Gly) + 2 GTP + 2.306 H2O + 0.018 L-Histidyl-tRNA(His) + 0.058 L-Isoleucyl-tRNA(Ile) + 0.088 L-Leucyl-tRNA(Leu) + 0.056 L-Lysine-tRNA (Lys) + 0.02 L-Methionyl-tRNA (Met) + 0.04 L-Phenylalanyl-tRNA(Phe) + 0.043 L-Prolyl-tRNA(Pro) + 0.059 L-Seryl-tRNA(Ser) + 0.066 L-Threonyl-tRNA(Thr) + 0.008 L-Tryptophanyl-tRNA(Trp) + 0.03 L-Tyrosyl-tRNA(Tyr) + 0.073 L-Valyl-tRNA(Val) => 0.306 ADP + 2 GDP + 2.306 H+ + 2.306 Phosphate + 0.001 Protein synthesis (LLA specific) + 0.087 tRNA(Ala) + 0.042 tRNA(Arg) + 0.047 tRNA(Asn) + 0.047 tRNA(Asp) + 0.049 tRNA(Cys) + 0.059 tRNA(Gly) + 0.018 tRNA(His) + 0.058 tRNA(Ile) + 0.088 tRNA(Leu) + 0.056 tRNA(Lys) + 0.02 tRNA(Met) + 0.04 tRNA(Phe) + 0.043 tRNA(Pro) + 0.059 tRNA(Ser) + 0.066 tRNA(Thr) + 0.008 tRNA(Trp) + 0.03 tRNA(Tyr) + 0.073 tRNA(Val) + 0.11 tRNA (Glu)